One subsystem of KBase model GCF_001543285.1, a genome-scale metabolic model of Aerococcus viridans: 7 reactions and 7 genes.
The model file names no subsystems; reactions are grouped by the subsystem or pathway that their identifiers have in BiGG, VMH, KEGG or MetaCyc, so a group may be only a fragment of its pathway.

- Glucose-1-phosphate + TTP ⇌ PPi + dTDPglucose in the cytosol. dTTP:alpha-D-glucose-1-phosphate thymidylyltransferase (EC 2.7.7.24), encoded by rfbA. KEGG R02328.
- dTDPglucose → H2O + dTDP-4-oxo-6-deoxy-D-glucose in the cytosol. dTDPglucose 4,6-hydro-lyase (EC 4.2.1.46), encoded by rfbB. KEGG R06513.
- dTDP-4-oxo-6-deoxy-D-glucose ⇌ dTDP-4-oxo-L-rhamnose in the cytosol. dTDP-4-dehydro-6-deoxy-D-glucose 3,5-epimerase (EC 5.1.3.13), encoded by rfbC. KEGG R06514.
- NADP + dTDP-rhamnose ⇌ NADPH + H+ + dTDP-4-oxo-L-rhamnose in the cytosol. dTDP-6-deoxy-L-mannose:NADP+ 4-oxidoreductase (EC 1.1.1.133), encoded by rfbD. KEGG R02777.
- H2O + Inositol 3-phosphate → Phosphate + L-Inositol in the cytosol. 1D-myo-Inositol 3-phosphate phosphohydrolase (EC 3.1.3.25), encoded by AWM76_RS07750. KEGG R01187.
- NAD + L-Inositol ⇌ NADH + H+ + 2-Inosose in the cytosol. myo-Inositol:NAD+ 2-oxidoreductase (EC 1.1.1.18), encoded by AWM76_RS09760. KEGG R01183.
- ATP + D-Glucose ⇌ ADP + H+ + D-glucose-6-phosphate in the cytosol. ATP:D-glucose 6-phosphotransferase (EC 2.7.1.1, 2.7.1.2), encoded by AWM76_RS06660. KEGG R00299.

Genes: rfbC, rfbB, AWM76_RS09760, rfbA, AWM76_RS07750, AWM76_RS06660, rfbD

Subsystem: Streptomycin biosynthesis